Tetrahydrobiopterin metabolism in Escherichia coli EC1848
Subsystem of AGORA2 Escherichia coli EC1848, a genome-scale metabolic model of Escherichia coli EC1848, version 2.01. It holds 3 reactions and 2 genes.

reaction | equation | compartment | EC | gene rule | PMID
DHPR: 6, 7-Dihydropteridine Reductase | 6,7-dihydrobiopterin + H+ + NADH → NAD+ + 5,6,7,8-tetrahydrobiopterin | cytosol | 1.5.1.34 | BC05_RS21100 | -
GTPCI: GTP Cyclohydrolase I | GTP + H2O → 7,8-dihydroneopterin 3-triphosphate(4-) + Formate + H+ | cytosol | 3.5.4.16 | 1005543.3.3083_1.peg | -
r0398: NADPH:6, 7-Dihydropteridine Oxidoreductase Ec:1.5.1.34 | 6,7-dihydrobiopterin + H+ + NADPH → NADP+ + 5,6,7,8-tetrahydrobiopterin | cytosol | - | BC05_RS21100 | -

Genes: BC05_RS21100, 1005543.3.3083_1.peg